Steroid biosynthesis in an organism or community that the file does not name
Subsystem of iRhto1108C (ranaabarghout/kinGEMs), a genome-scale metabolic model of an organism or community that the file does not name. It holds 6 reactions and 6 genes.
The model file names no subsystems; reactions are grouped by the subsystem or pathway that their identifiers have in BiGG, VMH, KEGG or MetaCyc, so a group may be only a fragment of its pathway.

reaction | equation | compartment | EC | gene rule | PMID
C4STMO4_c: C-4 sterol methyl oxidase (4,4-dimethylzymosterol) | 14-demethyllanosterol + 2 H+ + 3 NADPH + 3 oxygen => 4beta-methylzymosterol-4alpha-carboxylic acid + 4 H2O + 3 NADP(+) | cytoplasm | 1.14.13.72 | ERG25 | -
C24STR_r: C-s24 sterol reductase | ergosta-5,7,22,24(28)-tetraen-3beta-ol + H+ + NADPH => ergosterol + NADP(+) | endoplasmic reticulum | 1.3.1.71 | ERG4 | -
LNS14DMy_c: cytochrome P450 lanosterol 14-alpha-demethylase (NADP) | 2 H+ + lanosterol + 3 NADPH + 3 oxygen => 4,4-dimethyl-5alpha-cholesta-8,14,24-trien-3beta-ol + formate + 4 H2O + 3 NADP(+) | cytoplasm | 1.6.2.4 | ERG11 and NCP1 | -
SQLEx_r: squalene epoxidase (NAD) | H+ + NADH + oxygen + squalene => (S)-2,3-epoxysqualene + H2O + NAD | endoplasmic reticulum | 1.14.14.17 | ERG1 | -
SQLEy_r: squalene epoxidase (NADP) | H+ + NADPH + oxygen + squalene => (S)-2,3-epoxysqualene + H2O + NADP(+) | endoplasmic reticulum | 1.14.14.17 | ERG1 | -
CHLSTI2_c: cholestenol delta-isomerase | zymosterol <=> 5alpha-cholesta-7,24-dien-3beta-ol | cytoplasm | 5.3.3.5 | rt5191 | -

Genes: ERG25, ERG4, ERG11, NCP1, ERG1, rt5191